Fructose and mannose metabolism in Saccharomyces cerevisiae S288C
Subsystem of Model Exported from COBRA Toolbox (hongzhonglu/yeast_GEM_multi_omics_analysis), a genome-scale metabolic model of Saccharomyces cerevisiae S288C. It holds 4 reactions and 3 genes.

- D-mannose 1-phosphate + GTP + H+ → diphosphate + GDP-alpha-D-mannose in the cytoplasm. mannose-1-phosphate guanylyltransferase, encoded by PSA1 [YDL055C].
- D-mannose 1-phosphate ⇌ D-mannose 6-phosphate in the cytoplasm. phosphomannomutase, encoded by SEC53 [YFL045C].
- D-mannose 6-phosphate ⇌ D-fructose 6-phosphate in the cytoplasm. mannose-6-phosphate isomerase, encoded by PMI40 [YER003C]. alternative MetaNetX ID MNXR124423 (PR #220)
- ATP + D-fructose 1-phosphate → ADP + D-fructose 1,6-bisphosphate + H+ in the cytoplasm. fructose-1-phosphate kinase, no gene assigned.

Genes: PSA1, PMI40, SEC53